Valine, leucine and isoleucine degradation in Lactiplantibacillus plantarum
Subsystem of Lactobacillus plantarum strain NCU116 (Tjmoutinho/Lactobacillus), a genome-scale metabolic model of Lactiplantibacillus plantarum. It holds 3 reactions and 1 gene.
The model file names no subsystems; reactions are grouped by the subsystem or pathway that their identifiers have in BiGG, VMH, KEGG or MetaCyc, so a group may be only a fragment of its pathway.

1. L-Isoleucine:2-oxoglutarate aminotransferase, EC 2.6.1.42
   2-Oxoglutarate + L-Isoleucine <-> L-Glutamate + 3MOP  (cytosol)
   Genes: 1590_._269_._peg_._2195

2. L-Valine:2-oxoglutarate aminotransferase, EC 2.6.1.42, 2.6.1.6
   2-Oxoglutarate + L-Valine <-> L-Glutamate + 3-Methyl-2-oxobutanoate  (cytosol)
   Genes: 1590_._269_._peg_._2195

3. L-Leucine:2-oxoglutarate aminotransferase, EC 2.6.1.42, 2.6.1.6, 2.6.1.67
   2-Oxoglutarate + L-Leucine <-> L-Glutamate + 4MOP  (cytosol)
   Genes: 1590_._269_._peg_._2195